CHCC4895 (Chrats-Melkonian/mi_cheese): Arginine and proline metabolism
Organism: an organism or community that the file does not name
18 reactions and 14 genes.
The model file names no subsystems; reactions are grouped by the subsystem or pathway that their identifiers have in BiGG, VMH, KEGG or MetaCyc, so a group may be only a fragment of its pathway.

1. Acetylornithine transaminase (ACOTA), EC 2.6.1.11
   N2-Acetyl-L-ornithine + 2-Oxoglutarate ⇌ N-Acetyl-L-glutamate 5-semialdehyde + L-Glutamate  (cytosol)
   Genes: CHCC4895_ID_3_83

2. N-acetyl-g-glutamyl-phosphate reductase (AGPR), EC 1.2.1.38
   N-Acetyl-L-glutamate 5-semialdehyde + NADP+ + Phosphate ⇌ N-Acetyl-L-glutamyl 5-phosphate + H+ + NADPH  (cytosol)
   Genes: CHCC4895_ID_3_80

3. N-acetylornithine deacetylase (NACODA)
   N-Acetyl-L-glutamate 5-semialdehyde + H2O → Acetate + L-Glutamate 5-semialdehyde  (cytosol)

4. L-glutamate 5-semialdehyde dehydratase (spontaneous) (G5SADs)
   L-Glutamate 5-semialdehyde → 1-Pyrroline-5-carboxylate + H+ + H2O  (cytosol)
   Genes: none (spontaneous)

5. Pyrroline-5-carboxylate reductase (P5CR), EC 1.5.1.2
   1-Pyrroline-5-carboxylate + 2 H+ + NADPH → NADP+ + L-Proline  (cytosol)
   Genes: CHCC4895_ID_12_43

6. Pyrroline-5-carboxylate reductase(nadh) (P5CRx), EC 1.5.99.8
   1-Pyrroline-5-carboxylate + 2 H+ + NADH → NAD+ + L-Proline  (cytosol)
   Genes: CHCC4895_ID_12_43

7. N-acetylglutamate synthase (ACGS), EC 2.3.1.1
   Acetyl-CoA + L-Glutamate → N-Acetyl-L-glutamate + CoA + H+  (cytosol)
   Genes: CHCC4895_ID_3_81

8. Acetylglutamate kinase (ACGK), EC 2.7.2.8
   N-Acetyl-L-glutamate + ATP → N-Acetyl-L-glutamyl 5-phosphate + ADP  (cytosol)
   Genes: CHCC4895_ID_3_82

9. Glutamate 5-kinase (GLU5K), EC 2.7.2.11
   ATP + L-Glutamate → ADP + L-Glutamate 5-phosphate  (cytosol)
   Genes: CHCC4895_ID_5_189

10. Glutamate-5-semialdehyde dehydrogenase (G5SD), EC 1.2.1.41
   L-Glutamate 5-phosphate + H+ + NADPH → L-Glutamate 5-semialdehyde + NADP+ + Phosphate  (cytosol)
   Genes: CHCC4895_ID_5_188

11. Glutamate 5 semialdehyde dehydrogenase (G5SD2), EC 1.2.1.41
   L-Glutamate 5-phosphate + H+ + NADH → L-Glutamate 5-semialdehyde + NAD+ + Phosphate  (cytosol)
   Genes: CHCC4895_ID_5_188

12. Agmatinase (AGMT), EC 3.5.3.11
   Agmatine + H2O → Putrescine + Urea  (cytosol)
   Genes: CHCC4895_ID_17_55

13. Carbamoyl-phosphate synthase (glutamine-hydrolysing) (CBPS), EC 6.3.5.5
   2 ATP + L-Glutamine + H2O + Bicarbonate → 2 ADP + Carbamoyl phosphate + L-Glutamate + 2 H+ + Phosphate  (cytosol)
   Genes: CHCC4895_ID_3_137 and CHCC4895_ID_3_138

14. Ornithine carbamoyltransferase (OCBT), EC 2.1.3.3
   Carbamoyl phosphate + Ornithine ⇌ L-Citrulline + H+ + Phosphate  (cytosol)
   Genes: CHCC4895_ID_11_75

15. Argininosuccinate synthase (ARGSS), EC 6.3.4.5
   L-Aspartate + ATP + L-Citrulline → AMP + N(omega)-(L-Arginino)succinate + H+ + Diphosphate  (cytosol)
   Genes: CHCC4895_ID_12_81

16. Argininosuccinate lyase (ARGSL), EC 4.3.2.1
   N(omega)-(L-Arginino)succinate ⇌ L-Arginine + Fumarate  (cytosol)
   Genes: CHCC4895_ID_12_82

17. Succinate-semialdehyde dehydrogenase (NAD) (SSALx), EC 1.2.1.24
   H2O + NAD+ + Succinic semialdehyde → 2 H+ + NADH + Succinate  (cytosol)
   Genes: CHCC4895_ID_2_31

18. Succinate-semialdehyde dehydrogenase (NADP) (SSALy), EC 1.2.1.79
   H2O + NADP+ + Succinic semialdehyde → 2 H+ + NADPH + Succinate  (cytosol)
   Genes: CHCC4895_ID_2_31